Chloroalkane and chloroalkene degradation in Shewanella sp. (strain MR-4)
Subsystem of Path2Models BMID000000141015, a genome-scale metabolic model of Shewanella sp. (strain MR-4). It holds 8 reactions and 5 genes.
The model assigns no subsystems; reactions are grouped by the KEGG pathway of their KEGG reaction, so a group may be only a fragment of its pathway. Arrows are two-way because the pipeline did not curate directions.

1. trans-1,3-Dichloropropene chlorohydrolase (MNXR16045_i), EC 3.8.1.5
   H2O + (E)-1,3-dichloropropene ⇌ H(+) + Cl(-) + 3-chloroprop-2-en-1-ol  (intracellular)
   Genes: Shewmr4_2547
   KEGG R05367

2. trans-3-Chloro-2-propene-1-ol:NAD+ oxidoreductase (MNXR15972_i), EC 1.1.1.1
   H(+) + NADH(2-) + trans-3-Chloroallyl aldehyde ⇌ 3-chloroprop-2-en-1-ol + NAD(+)  (intracellular)
   Genes: Shewmr4_1683 or Shewmr4_1786 or Shewmr4_2762
   KEGG R05233

3. cis-3-chloro-2-propene-1-ol:NAD+ oxidoreductase (MNXR15973_i), EC 1.1.1.1
   H(+) + NADH(2-) + cis-3-Chloroallyl aldehyde ⇌ cis-3-chloroprop-2-en-1-ol + NAD(+)  (intracellular)
   Genes: Shewmr4_1683 or Shewmr4_1786 or Shewmr4_2762
   KEGG R05234

4. cis-1,3-Dichloropropene chlorohydrolase (MNXR16046_i), EC 3.8.1.5
   H2O + (Z)-1,3-dichloropropene ⇌ H(+) + Cl(-) + cis-3-chloroprop-2-en-1-ol  (intracellular)
   Genes: Shewmr4_2547
   KEGG R05368

5. 1,2-Dichloroethane halidohydrolase (MNXR9958_i), EC 3.8.1.5
   H2O + 1,2-dichloroethane ⇌ H(+) + 2-chloroethanol + Cl(-)  (intracellular)
   Genes: Shewmr4_2547
   KEGG R05284

6. Chloroacetaldehyde:NAD+ oxidoreductase (MNXR16009_i), EC 1.2.1.-, 1.2.1.3
   2 H(+) + NADH(2-) + chloroacetate ⇌ chloroacetaldehyde + H2O + NAD(+)  (intracellular)
   Genes: Shewmr4_0249
   KEGG R05286

7. R05237 (MNXR15975_i), EC 1.2.1.3
   H2O + trans-3-Chloroallyl aldehyde ⇌ 2 H(+) + 3-chloroacrylate  (intracellular)
   Genes: Shewmr4_0249
   KEGG R05237

8. R05238 (MNXR59811_i), EC 1.2.1.3
   H2O + cis-3-Chloroallyl aldehyde ⇌ 2 H(+) + cis-3-Chloroacrylic acid  (intracellular)
   Genes: Shewmr4_0249
   KEGG R05238

Genes: Shewmr4_2547, Shewmr4_1683, Shewmr4_1786, Shewmr4_2762, Shewmr4_0249